Fructose and mannose metabolism in Lacticaseibacillus rhamnosus
Subsystem of Lactobacillus rhamnosus strain Lrh14 (Tjmoutinho/Lactobacillus), a genome-scale metabolic model of Lacticaseibacillus rhamnosus. It holds 10 reactions and 17 genes.
The model file names no subsystems; reactions are grouped by the subsystem or pathway that their identifiers have in BiGG, VMH, KEGG or MetaCyc, so a group may be only a fragment of its pathway.

- NAD + Sorbitol 6-phosphate <-> NADH + H+ + D-fructose-6-phosphate in the cytosol. D-sorbitol-6-phosphate:NAD 2-oxidoreductase (EC 1.1.1.140), encoded by 47715_._167_._peg_._2371 or 47715_._167_._peg_._2371.
- ATP + L-Fucose <-> ADP + H+ + L-Fucose 1-phosphate in the cytosol. ATP:6-deoxy-L-galactose 1-phosphotransferase (EC 2.7.1.52), encoded by 47715_._167_._peg_._909.
- ATP + D-Fructose <-> ADP + H+ + D-fructose-1-phosphate in the cytosol. ATP:D-fructose 1-phosphotransferase (EC 2.7.1.3), encoded by 47715_._167_._peg_._2283.
- ATP + D-fructose-1-phosphate <-> ADP + H+ + D-fructose-1,6-bisphosphate in the cytosol. ATP:D-fructose-1-phosphate 6-phosphotransferase (EC 2.7.1.56), encoded by ((47715_._167_._peg_._1372 or 47715_._167_._peg_._2340 or 47715_._167_._peg_._2372) and 47715_._167_._peg_._909) or 47715_._167_._peg_._1361.
- D-fructose-1-phosphate <-> Glycerone-phosphate + D-Glyceraldehyde in the cytosol. D-Fructose 1-phosphate D-glyceraldehyde-3-phosphate-lyase (EC 4.1.2.13), encoded by 47715_._167_._peg_._1539 or 47715_._167_._peg_._1852.
- L-Rhamnulose 1-phosphate <-> Glycerone-phosphate + L-Lactaldehyde in the cytosol. L-Rhamnulose-1-phosphate lactaldehyde-lyase (EC 4.1.2.19), encoded by (47715_._167_._peg_._2267 or 47715_._167_._peg_._2665) or 47715_._167_._peg_._1532.
- L-Fucose <-> L-Fuculose in the cytosol. L-fucose aldose-ketose-isomerase (EC 5.3.1.25, 5.3.1.3), encoded by 47715_._167_._peg_._2664.
- L-Rhamnose <-> L-Rhamnulose in the cytosol. L-Rhamnose ketol-isomerase (EC 5.3.1.14), encoded by 47715_._167_._peg_._2666 or 47715_._167_._peg_._2666.
- ATP + L-Rhamnulose <-> ADP + H+ + L-Rhamnulose 1-phosphate in the cytosol. ATP:L-rhamnulose 1-phosphotransferase (EC 2.7.1.5), encoded by 47715_._167_._peg_._2663 or 47715_._167_._peg_._2668.
- D-mannose-6-phosphate <-> D-Mannose1-phosphate in the cytosol. D-Mannose 6-phosphate 1,6-phosphomutase (EC 5.4.2.8), encoded by 47715_._167_._peg_._1163.

Genes: 47715_._167_._peg_._1372, 47715_._167_._peg_._2340, 47715_._167_._peg_._2372, 47715_._167_._peg_._909, 47715_._167_._peg_._1361, 47715_._167_._peg_._2663, 47715_._167_._peg_._2668, 47715_._167_._peg_._2371, 47715_._167_._peg_._2283, 47715_._167_._peg_._1539, 47715_._167_._peg_._1852, 47715_._167_._peg_._2664, 47715_._167_._peg_._2666, 47715_._167_._peg_._2267, 47715_._167_._peg_._2665, 47715_._167_._peg_._1532, 47715_._167_._peg_._1163